AGORA2 Clostridium perfringens NCTC 8239: Ascorbate and aldarate metabolism
Organism: Clostridium perfringens NCTC 8239
4 reactions and 6 genes.

reaction | equation | compartment | EC | gene rule | PMID
ASCBPL: L-ascorbate 6-phosphate lactonase | L-ascorbate-6-phosphate + Water -> 3-keto-L-gulonate-6-phosphate + proton | cytosol | 3.1.1.- | AC7_RS08870 | -
GALCTD: galactarate dehydratase | D-Galactarate -> 5-Dehydro-4-deoxy-D-glucarate + Water | cytosol | 4.2.1.42 | AC7_RS13470 or AC7_RS05035 or WP_003471173.1 or WP_042268332.1 | -
GLCRD: glucarate dehydratase | D-glucarate(2-) -> 5-Dehydro-4-deoxy-D-glucarate + Water | cytosol | 4.2.1.40 | WP_003470045.1 | -
GLCRHL: D-glucarate hydro-lyase | D-glucarate(2-) -> 2-Dehydro-3-deoxy-D-glucarate + Water | cytosol | 4.2.1.40 | WP_003470045.1 | -